Microbial metabolism in diverse environments - Kushneria phosphatilytica (part 1 of 2)
KEGG pathway kuy01120
Organism: Kushneria phosphatilytica (Prokaryotes > Bacteria > other Gammaproteobacteria > Kushneria)
The steps and any description are KEGG's general ones. This genome's genes are matched to them by orthology.
Class: Pathway map

Pentose phosphate pathway (Pentose phosphate cycle) (module M00004, complete in this genome):
(1) beta-D-Glucose 6-phosphate <=> D-Glucono-1,5-lactone 6-phosphate. beta-D-Glucose 6-phosphate + NADP+ <=> D-Glucono-1,5-lactone 6-phosphate + NADPH + H+ (R02736, EC 1.1.1.363, 1.1.1.49). Catalysed by glucose-6-phosphate 1-dehydrogenase: zwf (FY550_12450), FY550_12700. Alternatively: beta-D-Glucose 6-phosphate + NAD+ <=> D-Glucono-1,5-lactone 6-phosphate + NADH + H+ (R10907, EC 1.1.1.363). Catalysed by glucose-6-phosphate 1-dehydrogenase: zwf, FY550_12700.
(2) D-Glucono-1,5-lactone 6-phosphate <=> 6-Phospho-D-gluconate. D-Glucono-1,5-lactone 6-phosphate + H2O <=> 6-Phospho-D-gluconate (R02035, EC 3.1.1.31). Catalysed by 6-phosphogluconolactonase: pgl (FY550_12445).
(3) 6-Phospho-D-gluconate <=> D-Ribulose 5-phosphate. 6-Phospho-D-gluconate + NADP+ <=> D-Ribulose 5-phosphate + CO2 + NADPH + H+ (R01528, EC 1.1.1.44). Catalysed by 6-phosphogluconate dehydrogenase: gndA (FY550_02515), gnd (FY550_10815). Alternatively: 6-Phospho-D-gluconate + NAD+ <=> D-Ribulose 5-phosphate + CO2 + NADH + H+ (R10221, EC 1.1.1.343). Catalysed by 6-phosphogluconate dehydrogenase: gndA, gnd.
(4) D-Ribulose 5-phosphate <=> D-Xylulose 5-phosphate (R01529, EC 5.1.3.1). Catalysed by ribulose-phosphate 3-epimerase: FY550_10470.
(5) From the product of step 3: D-Ribulose 5-phosphate <=> D-Ribose 5-phosphate. D-Ribose 5-phosphate <=> D-Ribulose 5-phosphate (R01056, EC 5.3.1.6). Catalysed by ribose 5-phosphate isomerase A: rpiA (FY550_00195); ribose 5-phosphate isomerase B: rpiB (FY550_15055).
(6) D-Ribose 5-phosphate + D-Xylulose 5-phosphate <=> Sedoheptulose 7-phosphate + D-Glyceraldehyde 3-phosphate. Sedoheptulose 7-phosphate + D-Glyceraldehyde 3-phosphate <=> D-Ribose 5-phosphate + D-Xylulose 5-phosphate (R01641, EC 2.2.1.1). Catalysed by transketolase: FY550_01735, FY550_01740, tkt (FY550_15070).
(7) Sedoheptulose 7-phosphate + D-Glyceraldehyde 3-phosphate <=> D-Erythrose 4-phosphate + D-Fructose 6-phosphate (R08575, EC 2.2.1.2). Catalysed by transaldolase: tal (FY550_02990).
(8) D-Erythrose 4-phosphate + D-Xylulose 5-phosphate <=> D-Fructose 6-phosphate + D-Glyceraldehyde 3-phosphate. D-Fructose 6-phosphate + D-Glyceraldehyde 3-phosphate <=> D-Erythrose 4-phosphate + D-Xylulose 5-phosphate (R01067, EC 2.2.1.1). Catalysed by transketolase: FY550_01735, FY550_01740, tkt.
(9) D-Fructose 6-phosphate <=> alpha-D-Glucose 6-phosphate. alpha-D-Glucose 6-phosphate <=> D-Fructose 6-phosphate (R13199, EC 5.3.1.9). Catalysed by glucose-6-phosphate isomerase: FY550_11325.
(10) alpha-D-Glucose 6-phosphate <=> beta-D-Glucose 6-phosphate (R02739, EC 5.1.3.15, 5.3.1.9). Catalysed by glucose-6-phosphate 1-epimerase: FY550_12430; glucose-6-phosphate isomerase: FY550_11325.

Ectoine biosynthesis, aspartate => ectoine (module M00033, complete in this genome):
(1) L-Aspartate <=> 4-Phospho-L-aspartate. ATP + L-Aspartate <=> ADP + 4-Phospho-L-aspartate (R00480, EC 2.7.2.4). Catalysed by aspartate kinase: FY550_04170.
(2) 4-Phospho-L-aspartate <=> L-Aspartate 4-semialdehyde. L-Aspartate 4-semialdehyde + Orthophosphate + NADP+ <=> 4-Phospho-L-aspartate + NADPH + H+ (R02291, EC 1.2.1.11). Catalysed by aspartate-semialdehyde dehydrogenase: asd (FY550_06465).
(3) L-Aspartate 4-semialdehyde <=> L-2,4-Diaminobutanoate. L-Glutamate + L-Aspartate 4-semialdehyde <=> 2-Oxoglutarate + L-2,4-Diaminobutanoate (R06977, EC 2.6.1.76). Catalysed by diaminobutyrate-2-oxoglutarate transaminase: ectB (FY550_08180).
(4) L-2,4-Diaminobutanoate <=> N(gamma)-Acetyldiaminobutyrate. L-2,4-Diaminobutanoate + Acetyl-CoA <=> N(gamma)-Acetyldiaminobutyrate + CoA (R06978, EC 2.3.1.178). Catalysed by L-2,4-diaminobutyric acid acetyltransferase: ectA (FY550_08185).
(5) N(gamma)-Acetyldiaminobutyrate <=> Ectoine. N(gamma)-Acetyldiaminobutyrate <=> H2O + Ectoine (R06979, EC 4.2.1.108). Catalysed by L-ectoine synthase: FY550_01830, FY550_08175.

Assimilatory sulfate reduction, sulfate => H2S (module M00176, complete in this genome):
(1) Sulfate <=> Adenylyl sulfate. ATP + Sulfate <=> Diphosphate + Adenylyl sulfate (R00529, EC 2.7.7.4). Catalysed by sulfate adenylyltransferase subunit 1: cysN (FY550_11345); sulfate adenylyltransferase subunit 2: cysD (FY550_11350).
(2) Adenylyl sulfate <=> 3'-Phosphoadenylyl sulfate. ATP + Adenylyl sulfate <=> ADP + 3'-Phosphoadenylyl sulfate (R00509, EC 2.7.1.25). Catalysed by adenylylsulfate kinase: cysC (FY550_03200).
(3) 3'-Phosphoadenylyl sulfate <=> Sulfite. Thioredoxin + 3'-Phosphoadenylyl sulfate <=> Thioredoxin disulfide + Sulfite + Adenosine 3',5'-bisphosphate (R02021, EC 1.8.4.8). Catalysed by phosphoadenosine phosphosulfate reductase: FY550_10640.
(4) Sulfite <=> Hydrogen sulfide. Hydrogen sulfide + 3 NADP+ + 3 H2O <=> Sulfite + 3 NADPH + 3 H+ (R00858, EC 1.8.1.2). Catalysed by sulfite reductase (NADPH) flavoprotein alpha-component: FY550_06285; sulfite reductase (NADPH) hemoprotein beta-component: FY550_06280.

Dissimilatory nitrate reduction, nitrate => ammonia (module M00530, complete in this genome):
(1) Nitrate <=> Nitrite. Nitrite + Acceptor + H2O <=> Nitrate + Reduced acceptor (R00798, EC 1.7.99.-). Catalysed by nitrate reductase / nitrite oxidoreductase, alpha subunit: FY550_02330; nitrate reductase / nitrite oxidoreductase, beta subunit: narH (FY550_02340); assimilatory nitrate reductase catalytic subunit: FY550_01310; nitrate reductase gamma subunit: narI (FY550_02350). Alternatively: Nitrate + Hydroquinone <=> Nitrite + Quinone + H2O (R09497, EC 1.7.5.1). Catalysed by nitrate reductase / nitrite oxidoreductase, alpha subunit: FY550_02330; nitrate reductase / nitrite oxidoreductase, beta subunit: narH; nitrate reductase gamma subunit: narI.
(2) Nitrite <=> Ammonia. Ammonia + 3 NAD+ + 2 H2O <=> Nitrite + 3 NADH + 3 H+ (R00787, EC 1.7.1.15, 1.7.1.4). Catalysed by nitrite reductase (NADH) large subunit: nirB (FY550_01300); nitrite reductase (NADH) small subunit: nirD (FY550_01295); nitrite reductase [NAD(P)H] large subunit: FY550_01305.

Reductive pentose phosphate cycle (Calvin cycle) (module M00165, partly present):
(1) CO2 + D-Ribulose 1,5-bisphosphate <=> 3-Phospho-D-glycerate. Reaction R00024. No gene is listed for this step.
(2) 3-Phospho-D-glycerate <=> 3-Phospho-D-glyceroyl phosphate. ATP + 3-Phospho-D-glycerate <=> ADP + 3-Phospho-D-glyceroyl phosphate (R01512, EC 2.7.2.3). Catalysed by phosphoglycerate kinase: FY550_15080.
(3) 3-Phospho-D-glyceroyl phosphate <=> D-Glyceraldehyde 3-phosphate. D-Glyceraldehyde 3-phosphate + Orthophosphate + NAD+ <=> 3-Phospho-D-glyceroyl phosphate + NADH + H+ (R01061, EC 1.2.1.12). Catalysed by glyceraldehyde 3-phosphate dehydrogenase (phosphorylating): FY550_07230, gap (FY550_12420).
(4) D-Glyceraldehyde 3-phosphate <=> Glycerone phosphate (R01015, EC 5.3.1.1). Catalysed by triosephosphate isomerase (TIM): FY550_14310.
(5) D-Glyceraldehyde 3-phosphate + Glycerone phosphate <=> D-Fructose 1,6-bisphosphate. D-Fructose 1,6-bisphosphate <=> Glycerone phosphate + D-Glyceraldehyde 3-phosphate (R01068, EC 4.1.2.13). Catalysed by fructose-bisphosphate aldolase, class I: FY550_15075.
(6) D-Fructose 1,6-bisphosphate <=> D-Fructose 6-phosphate. Reaction R00762. No gene is listed for this step.
(7) D-Fructose 6-phosphate + D-Glyceraldehyde 3-phosphate <=> D-Erythrose 4-phosphate + D-Xylulose 5-phosphate. Reaction R01067 (FY550_01735, FY550_01740, tkt), as in step 8 of module M00004.
(8) D-Erythrose 4-phosphate + Glycerone phosphate <=> Sedoheptulose 1,7-bisphosphate. Sedoheptulose 1,7-bisphosphate <=> Glycerone phosphate + D-Erythrose 4-phosphate (R01829, EC 4.1.2.13). Catalysed by fructose-bisphosphate aldolase, class I: FY550_15075.
(9) From the product of step 7: D-Erythrose 4-phosphate + D-Fructose 6-phosphate <=> Sedoheptulose 7-phosphate + D-Glyceraldehyde 3-phosphate. Reaction R08575 (tal), as in step 7 of module M00004.
(10) From the product of step 8: Sedoheptulose 1,7-bisphosphate <=> Sedoheptulose 7-phosphate. Reaction R01845. No gene is listed for this step.
(11) Sedoheptulose 7-phosphate + D-Glyceraldehyde 3-phosphate <=> D-Ribose 5-phosphate + D-Xylulose 5-phosphate. Reaction R01641 (FY550_01735, FY550_01740, tkt), as in step 6 of module M00004.
(12) D-Ribose 5-phosphate <=> D-Ribulose 5-phosphate. Reaction R01056 (rpiA, rpiB), as in step 5 of module M00004.
(13) From the product of step 11: D-Xylulose 5-phosphate <=> D-Ribulose 5-phosphate. Reaction R01529 (FY550_10470), as in step 4 of module M00004.
(14) D-Ribulose 5-phosphate <=> D-Ribulose 1,5-bisphosphate. ATP + D-Ribulose 5-phosphate <=> ADP + D-Ribulose 1,5-bisphosphate (R01523, EC 2.7.1.19). Catalysed by phosphoribulokinase: FY550_05120.

Reductive citrate cycle (Arnon-Buchanan cycle) (module M00173, partly present):
(1) Acetyl-CoA <=> Pyruvate. Reaction R01196 or R10866. No gene is listed for this step.
(2) Pyruvate <=> Phosphoenolpyruvate. ATP + Pyruvate + H2O <=> AMP + Phosphoenolpyruvate + Orthophosphate (R00199, EC 2.7.9.2). Catalysed by pyruvate, water dikinase: ppsA (FY550_15835).
(3) Phosphoenolpyruvate <=> Oxaloacetate. Orthophosphate + Oxaloacetate <=> H2O + Phosphoenolpyruvate + CO2 (R00345, EC 4.1.1.31). Catalysed by phosphoenolpyruvate carboxylase: FY550_07595.
(4) Oxaloacetate <=> (S)-Malate. Reaction R00342. No gene is listed for this step.
(5) (S)-Malate <=> Fumarate. (S)-Malate <=> Fumarate + H2O (R01082, EC 4.2.1.2). Catalysed by fumarate hydratase, class I: FY550_02545; fumarate hydratase, class II: FY550_09075.
(6) Fumarate <=> Succinate. Quinone + Succinate <=> Hydroquinone + Fumarate (R02164, EC 1.3.5.1). Catalysed by succinate dehydrogenase flavoprotein subunit: FY550_05940; succinate dehydrogenase iron-sulfur subunit: FY550_05945; succinate dehydrogenase cytochrome b subunit: sdhC (FY550_05930); succinate dehydrogenase membrane anchor subunit: sdhD (FY550_05935).
(7) Succinate <=> Succinyl-CoA. ATP + Succinate + CoA <=> ADP + Orthophosphate + Succinyl-CoA (R00405, EC 6.2.1.5). Catalysed by succinyl-CoA synthetase alpha subunit: sucD (FY550_05970); succinyl-CoA synthetase beta subunit: sucC (FY550_05965).
(8) Succinyl-CoA <=> 2-Oxoglutarate. Reaction R01197. No gene is listed for this step.
(9) 2-Oxoglutarate <=> Isocitrate. Isocitrate + NADP+ <=> 2-Oxoglutarate + CO2 + NADPH + H+ (R00267, EC 1.1.1.42). Catalysed by isocitrate dehydrogenase: FY550_11045, FY550_15300.
(10) Isocitrate <=> cis-Aconitate. Isocitrate <=> cis-Aconitate + H2O (R01900, EC 4.2.1.3). Catalysed by aconitate hydratase: FY550_02270, acnA (FY550_13140).
(11) cis-Aconitate <=> Citrate. Citrate <=> cis-Aconitate + H2O (R01325, EC 4.2.1.3). Catalysed by aconitate hydratase: FY550_02270, acnA.
(12) Citrate <=> (3S)-Citryl-CoA. Reaction R01322. No gene is listed for this step.
(13) (3S)-Citryl-CoA <=> Oxaloacetate + Acetyl-CoA. Reaction R00354. No gene is listed for this step.

Galacturonate degradation, bacteria, galacturonate => pyruvate + glyceraldehyde-3P (module M00631, partly present):
(1) D-Galacturonate <=> D-Tagaturonate. Reaction R01983. No gene is listed for this step.
(2) D-Tagaturonate <=> D-Altronate. D-Altronate + NAD+ <=> D-Tagaturonate + NADH + H+ (R02555, EC 1.1.1.58). Catalysed by tagaturonate reductase: FY550_01515.
(3) D-Altronate <=> 2-Dehydro-3-deoxy-D-gluconate. D-Altronate <=> 2-Dehydro-3-deoxy-D-gluconate + H2O (R01540, EC 4.2.1.7). Catalysed by altronate hydrolase: FY550_01510.
(4) 2-Dehydro-3-deoxy-D-gluconate <=> 2-Dehydro-3-deoxy-6-phospho-D-gluconate. ATP + 2-Dehydro-3-deoxy-D-gluconate <=> ADP + 2-Dehydro-3-deoxy-6-phospho-D-gluconate (R01541, EC 2.7.1.45). Catalysed by 2-dehydro-3-deoxygluconokinase: FY550_12625.
(5) 2-Dehydro-3-deoxy-6-phospho-D-gluconate <=> Pyruvate + D-Glyceraldehyde 3-phosphate. 2-Dehydro-3-deoxy-6-phospho-D-gluconate <=> D-Glyceraldehyde 3-phosphate + Pyruvate (R05605, EC 4.1.2.14). Catalysed by 2-dehydro-3-deoxyphosphogluconate aldolase / (4S)-4-hydroxy-2-oxoglutarate aldolase: FY550_12440.

Ectoine degradation, ectoine => aspartate (module M00919, partly present):
(1) Ectoine <=> N(alpha)-Acetyl-L-2,4-diaminobutyrate. Ectoine + H2O <=> N(alpha)-Acetyl-L-2,4-diaminobutyrate (R09800, EC 3.5.4.44). Catalysed by ectoine hydrolase: doeA (FY550_04105).
(2) N(alpha)-Acetyl-L-2,4-diaminobutyrate <=> L-2,4-Diaminobutanoate. N(alpha)-Acetyl-L-2,4-diaminobutyrate + H2O <=> L-2,4-Diaminobutanoate + Acetate (R09801, EC 3.5.1.125). Catalysed by N2-acetyl-L-2,4-diaminobutanoate deacetylase: doeB (FY550_04110).
(3) L-2,4-Diaminobutanoate <=> L-Aspartate 4-semialdehyde. Reaction R06977 (ectB), as in step 3 of module M00033.
(4) L-Aspartate 4-semialdehyde <=> L-Aspartate. L-Aspartate 4-semialdehyde + NAD+ + H2O <=> L-Aspartate + NADH + H+ (R09805, EC 1.2.1.-). Catalysed by aspartate-semialdehyde dehydrogenase: FY550_12725.

Further reactions:
  Acetyl-CoA <=> Malonyl-CoA. ATP + Acetyl-CoA + HCO3- <=> ADP + Orthophosphate + Malonyl-CoA (R00742, EC 6.4.1.2). Catalysed by acetyl-CoA carboxylase, biotin carboxylase subunit: accC (FY550_07040); acetyl-CoA carboxylase carboxyl transferase subunit alpha: accA (FY550_13000); acetyl-CoA carboxylase carboxyl transferase subunit beta: FY550_06495; acetyl-CoA carboxylase biotin carboxyl carrier protein: FY550_07045; acetyl-CoA/propionyl-CoA/long-chain acyl-CoA carboxylase, biotin carboxylase, biotin carboxyl carrier protein: FY550_15860.
  Propenoyl-CoA <=> Propanoyl-CoA. Propanoyl-CoA + NADP+ <=> Propenoyl-CoA + NADPH + H+ (R00919, EC 1.3.1.-). Catalysed by acrylyl-CoA reductase (NADPH): FY550_01850.
  Propanoyl-CoA <=> (S)-Methylmalonyl-CoA. ATP + Propanoyl-CoA + HCO3- <=> ADP + Orthophosphate + (S)-Methylmalonyl-CoA (R01859, EC 6.4.1.3). Catalysed by acetyl-CoA/propionyl-CoA/long-chain acyl-CoA carboxylase, biotin carboxylase, biotin carboxyl carrier protein: FY550_15860.
  Acetoacetyl-CoA <=> Acetyl-CoA. 2 Acetyl-CoA <=> CoA + Acetoacetyl-CoA (R00238, EC 2.3.1.9). Catalysed by acetyl-CoA C-acetyltransferase: FY550_01125, FY550_04250.
  2-Hydroxymuconate <=> gamma-Oxalocrotonate (R03966, EC 5.3.2.6). Catalysed by 4-oxalocrotonate tautomerase: FY550_04550.
  2-Hydroxy-5-methyl-cis,cis-muconate <=> 2-Oxo-5-methyl-cis-muconate (R05389, EC 5.3.2.6). Catalysed by 4-oxalocrotonate tautomerase: FY550_04550.
  Acetoacetyl-CoA <=> (R)-3-Hydroxybutanoyl-CoA. (R)-3-Hydroxybutanoyl-CoA + NADP+ <=> Acetoacetyl-CoA + NADPH + H+ (R01977, EC 1.1.1.36). Catalysed by acetoacetyl-CoA reductase: phbB (FY550_04255).
  Oxaloacetate + Acetyl-CoA <=> Citrate. Citrate + CoA <=> Acetyl-CoA + H2O + Oxaloacetate (R00351, EC 2.3.3.1). Catalysed by citrate synthase: gltA (FY550_05925).
  Isocitrate <=> Oxalosuccinate. Isocitrate + NADP+ <=> Oxalosuccinate + NADPH + H+ (R01899, EC 1.1.1.42). Catalysed by isocitrate dehydrogenase: FY550_11045, FY550_15300.
  Oxalosuccinate <=> 2-Oxoglutarate. Oxalosuccinate <=> 2-Oxoglutarate + CO2 (R00268, EC 1.1.1.42). Catalysed by isocitrate dehydrogenase: FY550_11045, FY550_15300.
  2-Oxoglutarate <=> L-Glutamate. L-Glutamate + NADP+ + H2O <=> 2-Oxoglutarate + Ammonia + NADPH + H+ (R00248, EC 1.4.1.13). Catalysed by glutamate synthase (NADPH) large chain: gltB (FY550_12795); glutamate synthase (NADPH) small chain: FY550_12790.
  5-Aminopentanoate <=> 5-Oxopentanoate. 5-Aminopentanoate + 2-Oxoglutarate <=> 5-Oxopentanoate + L-Glutamate (R02274, EC 2.6.1.48). Catalysed by 4-aminobutyrate aminotransferase / (S)-3-amino-2-methylpropionate transaminase / 5-aminovalerate transaminase: gabT (FY550_00070).
  5-Oxopentanoate <=> Glutarate. 5-Oxopentanoate + NAD+ + H2O <=> Glutarate + NADH + H+ (R02401, EC 1.2.1.20). Catalysed by succinate-semialdehyde dehydrogenase / glutarate-semialdehyde dehydrogenase: FY550_02900, FY550_07005.
  2-Oxoadipate <=> (R)-2-Hydroxyglutarate. 2-Oxoadipate + Oxygen <=> (R)-2-Hydroxyglutarate + CO2 (R13011, EC 1.13.11.93). Catalysed by 2-oxoadipate dioxygenase/decarboxylase: FY550_01575.
  (R)-2-Hydroxyglutarate <=> 2-Oxoglutarate (R13036, EC 1.1.-.-). Catalysed by (R)-2-hydroxyglutarate dehydrogenase: FY550_06605.
  Glycine <=> L-Serine. 5,10-Methylenetetrahydrofolate + Glycine + H2O <=> Tetrahydrofolate + L-Serine (R00945, EC 2.1.2.1). Catalysed by glycine hydroxymethyltransferase: FY550_12070.
  Hydroxypyruvate <=> D-Glycerate. D-Glycerate + NAD+ <=> Hydroxypyruvate + NADH + H+ (R01388, EC 1.1.1.29, 1.1.1.81). Catalysed by glycerate dehydrogenase: FY550_08320; glyoxylate/hydroxypyruvate reductase: FY550_04085.
  D-Glycerate <=> 2-Phospho-D-glycerate. D-Glycerate + ATP <=> 2-Phospho-D-glycerate + ADP (R08572, EC 2.7.1.165). Catalysed by glycerate 2-kinase: FY550_02605.
  2-Phospho-D-glycerate <=> Phosphoenolpyruvate. 2-Phospho-D-glycerate <=> Phosphoenolpyruvate + H2O (R00658, EC 4.2.1.11). Catalysed by enolase 1/2/3: FY550_04130.
  trans-Cinnamate <=> cis-3-(3-Carboxyethenyl)-3,5-cyclohexadiene-1,2-diol. trans-Cinnamate + Oxygen + NADH + H+ <=> cis-3-(3-Carboxyethenyl)-3,5-cyclohexadiene-1,2-diol + NAD+ (R06783, EC 1.14.12.19). Catalysed by 3-phenylpropionate/trans-cinnamate dioxygenase ferredoxin reductase component: FY550_12765.
  (3S)-3-Hydroxyadipyl-CoA <=> 3-Oxoadipyl-CoA. (3S)-3-Hydroxyadipyl-CoA + NAD+ <=> 3-Oxoadipyl-CoA + NADH + H+ (R06941, EC 1.1.1.157). Catalysed by 3-hydroxybutyryl-CoA dehydrogenase: FY550_16100.
  Acetate <=> Acetyl phosphate. ATP + Acetate <=> ADP + Acetyl phosphate (R00315, EC 2.7.2.1). Catalysed by acetate kinase: FY550_11745.
  Acetate <=> Acetyl-CoA. ATP + Acetate + CoA <=> AMP + Diphosphate + Acetyl-CoA (R00235, EC 6.2.1.1). Catalysed by acetyl-CoA synthetase: acs (FY550_04920).
  10-Formyltetrahydrofolate <=> 5,10-Methenyltetrahydrofolate. 5,10-Methenyltetrahydrofolate + H2O <=> 10-Formyltetrahydrofolate + H+ (R01655, EC 3.5.4.9). Catalysed by methylenetetrahydrofolate dehydrogenase (NADP+) / methenyltetrahydrofolate cyclohydrolase: folD (FY550_07680).
  5,10-Methenyltetrahydrofolate <=> 5,10-Methylenetetrahydrofolate. 5,10-Methylenetetrahydrofolate + NADP+ <=> 5,10-Methenyltetrahydrofolate + NADPH (R01220, EC 1.5.1.5). Catalysed by methylenetetrahydrofolate dehydrogenase (NADP+) / methenyltetrahydrofolate cyclohydrolase: folD.
  5,10-Methylenetetrahydrofolate <=> 5-Methyltetrahydrofolate. 5-Methyltetrahydrofolate + NAD+ <=> 5,10-Methylenetetrahydrofolate + NADH + H+ (R07168, EC 1.5.1.54). Catalysed by methylenetetrahydrofolate reductase (NADH): metF (FY550_14900).
  D-Galactonate <=> 2-Dehydro-3-deoxy-D-galactonate. D-Galactonate <=> 2-Dehydro-3-deoxy-D-galactonate + H2O (R03033, EC 4.2.1.6). Catalysed by galactonate dehydratase: dgoD (FY550_15720).
  D-Fructose 6-phosphate <=> D-Fructose 1,6-bisphosphate. ATP + D-Fructose 6-phosphate <=> ADP + D-Fructose 1,6-bisphosphate (R00756, EC 2.7.1.11). Catalysed by ATP-dependent phosphofructokinase / diphosphate-dependent phosphofructokinase: FY550_07065.
  Oxaloacetate <=> Phosphoenolpyruvate. ATP + Oxaloacetate <=> ADP + Phosphoenolpyruvate + CO2 (R00341, EC 4.1.1.49). Catalysed by phosphoenolpyruvate carboxykinase (ATP): FY550_11835.
  (S)-Malate <=> Pyruvate + CO2. (S)-Malate + NADP+ <=> Pyruvate + CO2 + NADPH + H+ (R00216, EC 1.1.1.40). Catalysed by malate dehydrogenase (oxaloacetate-decarboxylating)(NADP+): FY550_12875.
  Nitrite <=> Ammonia. Ammonia + 3 NADP+ + 2 H2O <=> Nitrite + 3 NADPH + 3 H+ (R00789, EC 1.7.1.4). Catalysed by nitrite reductase [NAD(P)H] large subunit: FY550_01305.
  (Z)-But-2-ene-1,2,3-tricarboxylate <=> (2S,3R)-3-Hydroxybutane-1,2,3-tricarboxylate. (2S,3R)-3-Hydroxybutane-1,2,3-tricarboxylate <=> (Z)-But-2-ene-1,2,3-tricarboxylate + H2O (R04425, EC 4.2.1.99). Catalysed by aconitate hydratase A / 2-methylisocitrate dehydratase: FY550_02270, acnA.
  (S)-Malate <=> Oxaloacetate. (S)-Malate + Quinone <=> Oxaloacetate + Hydroquinone (R00361, EC 1.1.5.4). Catalysed by malate dehydrogenase (quinone): FY550_11815.
  Acetaldehyde <=> Acetate. Acetaldehyde + NAD+ + H2O <=> Acetate + NADH + H+ (R00710, EC 1.2.1.3). Catalysed by aldehyde dehydrogenase (NAD+): FY550_15620; alcohol / (R,R)-butanediol / aldehyde dehydrogenase: FY550_11660.
  Acetaldehyde <=> Acetate. Acetaldehyde + NADP+ + H2O <=> Acetate + NADPH + H+ (R00711, EC 1.2.1.-). Catalysed by aldehyde dehydrogenase: FY550_03305.
  Glycolaldehyde <=> Glycolate. Glycolaldehyde + NAD+ + H2O <=> Glycolate + NADH + H+ (R01333, EC 1.2.1.21). Catalysed by lactaldehyde dehydrogenase / glycolaldehyde dehydrogenase: aldA (FY550_06210).
  Glycolate <=> Glyoxylate. Glycolate + NADP+ <=> Glyoxylate + NADPH + H+ (R00465, EC 1.1.1.79). Catalysed by glyoxylate/hydroxypyruvate reductase: FY550_04085.
  Glycolate <=> Glyoxylate. Glycolate + NAD+ <=> Glyoxylate + NADH + H+ (R00717, EC 1.1.1.29). Catalysed by glycerate dehydrogenase: FY550_08320.
  Pyruvate <=> Phosphoenolpyruvate. ATP + Pyruvate <=> ADP + Phosphoenolpyruvate (R00200, EC 2.7.1.40). Catalysed by pyruvate kinase: pyk (FY550_07175).
  Pyruvate <=> Acetyl-CoA. Pyruvate + CoA + NAD+ <=> Acetyl-CoA + CO2 + NADH + H+ (R00209, EC 1.2.1.104). Catalysed by pyruvate dehydrogenase E1 component: aceE (FY550_04870); dihydrolipoyl dehydrogenase: lpdA (FY550_05960); pyruvate dehydrogenase E2 component (dihydrolipoyllysine-residue acetyltransferase): aceF (FY550_04875).
  Pyruvate + Succinate semialdehyde <=> 2,4-Dihydroxyhept-2-enedioate. Succinate semialdehyde + Pyruvate <=> 2,4-Dihydroxyhept-2-enedioate (R01647, EC 4.1.2.52). Catalysed by 4-hydroxy-2-oxoheptanedioate aldolase: FY550_16310.
  Succinate semialdehyde <=> Succinate. Succinate semialdehyde + NAD+ + H2O <=> Succinate + NADH + H+ (R00713, EC 1.2.1.16). Catalysed by succinate-semialdehyde dehydrogenase / glutarate-semialdehyde dehydrogenase: FY550_02900, FY550_07005.
  Succinate semialdehyde <=> Succinate. Succinate semialdehyde + NADP+ + H2O <=> Succinate + NADPH + H+ (R00714, EC 1.2.1.16, 1.2.1.79). Catalysed by succinate-semialdehyde dehydrogenase / glutarate-semialdehyde dehydrogenase: FY550_02900, FY550_07005.
  (S)-3-Hydroxybutanoyl-CoA <=> Acetoacetyl-CoA. (S)-3-Hydroxybutanoyl-CoA + NADP+ <=> Acetoacetyl-CoA + NADPH + H+ (R01976, EC 1.1.1.157). Catalysed by 3-hydroxybutyryl-CoA dehydrogenase: FY550_16100.
  L-Glutamate <=> L-Glutamine. 2 L-Glutamate + NADP+ <=> L-Glutamine + 2-Oxoglutarate + NADPH + H+ (R00114, EC 1.4.1.13). Catalysed by glutamate synthase (NADPH) large chain: gltB; glutamate synthase (NADPH) small chain: FY550_12790.
  L-Glutamate <=> 2-Oxoglutarate. L-Glutamate + NAD+ + H2O <=> 2-Oxoglutarate + Ammonia + NADH + H+ (R00243, EC 1.4.1.2). Catalysed by glutamate dehydrogenase: FY550_10940.
  2-Oxoglutarate <=> Succinyl-CoA. 2-Oxoglutarate + CoA + NAD+ <=> Succinyl-CoA + CO2 + NADH + H+ (R08549, EC 1.2.1.105). Catalysed by 2-oxoglutarate dehydrogenase E1 component: FY550_05950; dihydrolipoyl dehydrogenase: lpdA; 2-oxoglutarate dehydrogenase E2 component (dihydrolipoamide succinyltransferase): odhB (FY550_05955).
  L-Glutamate <=> 4-Aminobutanoate. L-Glutamate <=> 4-Aminobutanoate + CO2 (R00261, EC 4.1.1.15). Catalysed by glutamate decarboxylase: FY550_15800.
